AGORA2 Clostridioides difficile ATCC 43255: Xylene degradation
Organism: Clostridioides difficile ATCC 43255
3 reactions and 2 genes.

1. 2-Hydroxy-3-carboxy-6-oxo-7-methylocta-2,4-dienoate carboxy-lyase
   2-Hydroxy-3-carboxy-6-oxo-7-methylocta-2,4-dienoate + H+ <=> 2-Hydroxy-6-oxo-7-methylocta-2,4-dienoate + CO2  (cytosol)
   Genes: WP_009897704.1

2. 2-Hydroxy-6-oxo-7-methylocta-2,4-dienoate acylhydrolase
   2-Hydroxy-6-oxo-7-methylocta-2,4-dienoate + H2O <=> H+ + Isobutyrate, 2-Methylpropanoate + 2-Oxopent-4-enoate  (cytosol)
   Genes: UAB_RS0218420

3. 2-hydroxymuconic semi-aldehyde (m-xylene)
   Acetate + H+ + 2-Oxopent-4-enoate <=> 2-Hydroxy-6-oxo-hept-2,4-dienoate + H2O  (cytosol)
   Genes: UAB_RS0218420

Genes: WP_009897704.1, UAB_RS0218420